Pathway: Glyoxylate and dicarboxylate metabolism - Brachyspira hyodysenteriae WA1
KEGG pathway bhy00630
Organism: Brachyspira hyodysenteriae WA1 (Prokaryotes > Bacteria > Spirochaetota > Brachyspira)
Derived from the reference map by orthology, which does not show that the pathway is active here.
Class: Metabolism > Carbohydrate metabolism

Reactions:
Acetyl-CoA => Acetoacetyl-CoA. 2 Acetyl-CoA <=> CoA + Acetoacetyl-CoA (R00238, EC 2.3.1.9). Catalysed by acetyl-CoA C-acetyltransferase: BHWA1_00110, BHWA1_01674.
2-Phosphoglycolate => Glycolate. 2-Phosphoglycolate + H2O <=> Glycolate + Orthophosphate (R01334, EC 3.1.3.18). Catalysed by phosphoglycolate phosphatase: BHWA1_00355, BHWA1_00848.
Hydrogen peroxide => Oxygen. 2 Hydrogen peroxide <=> Oxygen + 2 H2O (R00009, EC 1.11.1.6). Catalysed by catalase: katA (BHWA1_00919).
Glyoxylate + L-Glutamate => 2-Oxoglutarate + Glycine. Glycine + 2-Oxoglutarate <=> Glyoxylate + L-Glutamate (R00372, EC 2.6.1.-). Catalysed by 2-aminoadipate transaminase: BHWA1_00801.
Glyoxylate => Glycine. L-Alanine + Glyoxylate <=> Pyruvate + Glycine (R00369, EC 2.6.1.-). Catalysed by 2-aminoadipate transaminase: BHWA1_00801.
Glycine => L-Serine. 5,10-Methylenetetrahydrofolate + Glycine + H2O <=> Tetrahydrofolate + L-Serine (R00945, EC 2.1.2.1). Catalysed by glycine hydroxymethyltransferase: glyA (BHWA1_02380).
Hydroxypyruvate => D-Glycerate. D-Glycerate + NAD+ <=> Hydroxypyruvate + NADH + H+ (R01388, EC 1.1.1.29). Catalysed by glycerate dehydrogenase: BHWA1_02068.
Glycolate <=> Glyoxylate. Glycolate + NAD+ <=> Glyoxylate + NADH + H+ (R00717, EC 1.1.1.29). Catalysed by glycerate dehydrogenase: BHWA1_02068.
L-Glutamate => L-Glutamine. ATP + L-Glutamate + Ammonia <=> ADP + Orthophosphate + L-Glutamine (R00253, EC 6.3.1.2). Catalysed by glutamine synthetase: BHWA1_00495.
D-Glycerate => 2-Phospho-D-glycerate. D-Glycerate + ATP <=> 2-Phospho-D-glycerate + ADP (R08572, EC 2.7.1.165). Catalysed by glycerate 2-kinase: glxK (BHWA1_01463).
4-Hydroxy-2-oxoglutarate <=> Pyruvate + Glyoxylate (R00470, EC 4.1.3.42). Catalysed by 2-dehydro-3-deoxyphosphogluconate aldolase / (4S)-4-hydroxy-2-oxoglutarate aldolase: eda (BHWA1_02238).

Compounds on the reference map, across all species:
Oxygen; CO2; Ammonia; Pyruvate; Acetyl-CoA; L-Glutamate; 2-Oxoglutarate; Hydrogen peroxide; Acetate; Oxaloacetate; Glycine; Succinate; Glyoxylate; L-Aspartate; Formate; L-Glutamine; L-Serine; Succinyl-CoA; Propanoyl-CoA; Glycerone phosphate; Butanoyl-CoA; (S)-Malate; Citrate; Glycolate; Hydroxypyruvate; 3-Phospho-D-glycerate; Oxalate; D-Glycerate; Glycolaldehyde; Isocitrate; Oxalyl-CoA; Acetoacetyl-CoA; cis-Aconitate; meso-Tartaric acid; 2-Phospho-D-glycerate; (S)-Methylmalonyl-CoA; Formyl-CoA; Crotonoyl-CoA; Pentanoyl-CoA; (R,R)-Tartaric acid; Dihydroxyfumarate; 2-Phosphoglycolate; 4-Hydroxy-2-oxoglutarate; 2-Hydroxy-3-oxopropanoate; D-Ribulose 1,5-bisphosphate; (R)-Methylmalonyl-CoA; Ethylene glycol; Mesaconate; 3-Ethylmalate; 3-Oxalomalate; 3-Propylmalate; Formyl phosphate; 2-Hydroxy-3-oxoadipate; 2-Hydroxy-3-oxosuccinate; trans-2,3-Epoxysuccinate; (R)-3-Hydroxybutanoyl-CoA; L-threo-3-Methylaspartate; L-Malyl-CoA; Iminoaspartate; L-erythro-3-Methylmalyl-CoA; 2-Methylfumaryl-CoA; N-Formylderivatives; (2S)-Ethylmalonyl-CoA; (2S)-Methylsuccinyl-CoA; D-erythro-3-Hydroxyaspartate; (2R)-Ethylmalonyl-CoA; D-Ribulose 1-phosphate

Related pathways:
Glycolysis / Gluconeogenesis; Citrate cycle (TCA cycle); Pentose phosphate pathway; Ascorbate and aldarate metabolism; Fatty acid degradation; Purine metabolism; Alanine, aspartate and glutamate metabolism; Glycine, serine and threonine metabolism; Cysteine and methionine metabolism; Pyruvate metabolism; Carbon fixation by Calvin cycle; Vitamin B6 metabolism; Nitrogen metabolism
